Lactobacillus_salivarius (ChildrenGutMicrobialGEMs): Pyruvate metabolism
Organism: Ligilactobacillus salivarius
7 reactions.

- Acetyl-CoA + Formate <=> CoA + Pyruvate in the cyrosol. Acetyl-CoA:formate C-acetyltransferase (EC 2.3.1.54), no gene assigned.
- 2 Cytochrome c3+ + D-Lactate <=> 2 H+ + Pyruvate + 2 Cytochrome c2+ in the cyrosol. Lactate ferricytochrome c 2 oxidoreductase (EC 1.1.2.4), no gene assigned.
- 2 H+ + Phosphate + Pyruvate + O2 => Acetylphosphate + CO2 + H2O2 in the cyrosol. Pyruvate:oxygen 2-oxidoreductase (phosphorylating) (EC 1.2.3.3), no gene assigned.
- Acetylphosphate + H2O => 2 H+ + Acetate + Phosphate in the cyrosol. Acetyl phosphate phosphohydrolase (EC 3.6.1.7), no gene assigned.
- L-Lactate + 2 Cytochrome c3+ <=> 2 H+ + Pyruvate + 2 Cytochrome c2+ in the cyrosol. (S)-Lactate:ferricytochrome-c 2-oxidoreductase (EC 1.1.2.3), no gene assigned.
- NAD + L-Malate <=> CO2 + NADH + Pyruvate in the cyrosol. (S)-Malate:NADP+ oxidoreductase(oxaloacetate-decarboxylating) (EC 1.1.1.38), no gene assigned.
- NAD + D-Lactate <=> H+ + NADH + Pyruvate in the cyrosol. Lactate NAD oxidoreductase (EC 1.1.1.28), no gene assigned.